Pentose and glucuronate interconversions in Staphylococcus aureus subsp. aureus T0131
Subsystem of 1006543.3 (emmamglass/PATHGENN), a genome-scale metabolic model of Staphylococcus aureus subsp. aureus T0131. It holds 9 reactions and 13 genes.
The model file names no subsystems; reactions are grouped by the subsystem or pathway that their identifiers have in BiGG, VMH, KEGG or MetaCyc, so a group may be only a fragment of its pathway.
The model names genes by KEGG entries, such as sut:SAT0131_00239. These are probably homologs, not this organism's own genes.

1. 2,3-cis-polyol(DPN) dehydrogenase (C3-5) (rxn37675_c), EC 1.1.1.9
   Xylitol + NAD ⇌ D-Lyxulose + NADH + H+  (cytosol)
   Genes: sut:SAT0131_00239 or sar:SAR0245

2. 2,5-dioxopentanoate:NADP+ 5-oxidoreductase (rxn00196_c), EC 1.2.1.26, 1.2.1.3
   2,5-Dioxopentanoate + H2O + NADP ⇌ NADPH + 2-Oxoglutarate + 2 H+  (cytosol)
   Genes: sau:SA1924 or sar:SAR0169 or sut:SAT0131_02050

3. D-Ribitol-5-phosphate:NADP+ 2-oxidoreductase (rxn01113_c), EC 1.1.1.137, 1.1.1.405
   Ribitol 5-phosphate + NADP ⇌ NADPH + H+ + D-Ribulose5-phosphate  (cytosol)
   Genes: sut:SAT0131_00249 or suk:SAA6008_00225

4. ATP:D-ribulose 5-phosphotransferase (rxn15219_c), EC 2.7.1.16
   alpha-D-Ribulose + ATP ⇌ ADP + H+ + D-Ribulose5-phosphate  (cytosol)
   Genes: sax:USA300HOU_0545

5. CTP:D-ribitol-5-phosphate cytidylyltransferase (rxn02089_c), EC 2.7.7.40
   CTP + Ribitol 5-phosphate ⇌ CDP-ribitol + PPi  (cytosol)
   Genes: sau:SA0245 or sar:SAR0246

6. D-Altronate:NAD+ 3-oxidoreductase (rxn01857_c), EC 1.1.1.58
   D-Altronate + NAD ⇌ D-Tagaturonate + NADH + H+  (cytosol)
   Genes: sbu:SpiBuddy_3010

7. ATP:L-ribulose 5-phosphotransferase (rxn01763_c), EC 2.7.1.16
   L-Ribulose + ATP ⇌ L-ribulose-5-phosphate + ADP + H+  (cytosol)
   Genes: sax:USA300HOU_0545

8. Ribulose Phosphate 3 Epimerase (rxn33862_c), EC 5.-.-.-, 5.1.3.1, 5.1.3.22
   L-ribulose-5-phosphate ⇌ L-Xylulose 5-phosphate  (cytosol)
   Genes: src:M271_39285

9. GALU (rxn38117_c), EC 2.7.7.9
   UTP + Glucose-1-phosphate ⇌ PPi + UDP-glucose  (cytosol)
   Genes: sau:SA2288

Genes: sut:SAT0131_00239, sar:SAR0245, sau:SA1924, sar:SAR0169, sut:SAT0131_02050, sut:SAT0131_00249, suk:SAA6008_00225, src:M271_39285, sau:SA0245, sar:SAR0246, sbu:SpiBuddy_3010, sax:USA300HOU_0545, sau:SA2288